Valine, leucine and isoleucine biosynthesis - Bacillus sp. CRB-7
KEGG pathway bcrb00290
Organism: Bacillus sp. CRB-7
Projected from a reference pathway through KEGG orthologs, so not all of it need apply to this organism.
Only part of this genome's gene assignments is listed here.
Class: Metabolism > Amino acid metabolism

[Reactions]
* Pyruvate => (S)-2-Acetolactate. (S)-2-Acetolactate + CO2 <=> 2 Pyruvate (R00226, EC 2.2.1.6). Catalysed by acetolactate synthase I/III small subunit: ilvN (K8M08_06820).
* 2-Oxobutanoate => (S)-2-Aceto-2-hydroxybutanoate. Pyruvate + 2-Oxobutanoate <=> (S)-2-Aceto-2-hydroxybutanoate + CO2 (R08648, EC 2.2.1.6). Catalysed by acetolactate synthase I/III small subunit: ilvN.
* L-Threonine => 2-Oxobutanoate. L-Threonine <=> 2-Oxobutanoate + Ammonia (R00996, EC 4.3.1.19). Catalysed by threonine dehydratase: tdcB (K8M08_02060), ilvA (K8M08_04815).
* 3-Methyl-2-oxobutanoic acid => L-Valine. L-Valine + H2O + NAD+ <=> 3-Methyl-2-oxobutanoic acid + Ammonia + NADH + H+ (R01434, EC 1.4.1.9). Catalysed by leucine dehydrogenase: K8M08_20195.
* (S)-3-Methyl-2-oxopentanoic acid => L-Isoleucine. L-Isoleucine + NAD+ + H2O <=> (S)-3-Methyl-2-oxopentanoic acid + Ammonia + NADH + H+ (R02196, EC 1.4.1.9). Catalysed by leucine dehydrogenase: K8M08_20195.
* L-Leucine <=> 4-Methyl-2-oxopentanoate. L-Leucine + H2O + NAD+ <=> 4-Methyl-2-oxopentanoate + Ammonia + NADH + H+ (R01088, EC 1.4.1.9). Catalysed by leucine dehydrogenase: K8M08_20195.

[Modules complete in this genome]
* Isoleucine biosynthesis, threonine => 2-oxobutanoate => isoleucine (M00570)
